One subsystem of SRR22360838_bin.1 (ParkinsonLab/Chicken_microbiome), a genome-scale metabolic model of an organism or community that the file does not name: 4 reactions and 2 genes.

- PRPP + Adenine → H+ + PPi + AMP in the cytosol. AMP:diphosphate phospho-D-ribosyltransferase (EC 2.4.2.7), encoded by k141_3597_1941_2390 or k141_8822_4184_4720.
- PRPP + Guanine → H+ + PPi + GMP in the cytosol. GMP:diphosphate 5-phospho-alpha-D-ribosyltransferase (EC 2.4.2.7), encoded by k141_3597_1941_2390 or k141_8822_4184_4720.
- PRPP + 5-Amino-4-imidazolecarboxyamide → H+ + PPi + AICAR in the cytosol. 1-(5'-Phosphoribosyl)-5-amino-4-imidazolecarboxamide:pyrophosphate phosphoribosyltransferase (EC 2.4.2.7), encoded by k141_3597_1941_2390.
- H+ + PPi + AICAR ⇌ PRPP + C04051 in the cytosol. adenine phosphoribosyltransferase (EC 2.4.2.7), encoded by k141_3597_1941_2390.

Subsystem: (aminomethyl)phosphonate degradation